One subsystem of Published model iRC1080, a genome-scale metabolic model of an organism that the file does not name: 339 reactions and 48 genes (part 1 of 5).
The model file names no subsystems; reactions are grouped by the subsystem or pathway that their identifiers have in BiGG, VMH, KEGG or MetaCyc, so a group may be only a fragment of its pathway.

1. alcohol dehydrogenase (glycerol, NADP), EC 1.1.1.2, 1.1.1.21, 1.1.1.372
   D-Glyceraldehyde + H+ + NADPH ⇌ Glycerol + NADP+  (cytosol)
   Genes: CRv4_Au5.s2.g9414.t1 [CRv4_Au5_DOT_s2_DOT_g9414_DOT_t1]

2. glycerol-3-phosphate acyltransferase (C16:0), EC 2.3.1.15
   Glycerol 3-phosphate + Palmitoyl-ACP (n-C16:0ACP) → 1-hexadecanoyl-sn-glycerol 3-phosphate + acyl carrier protein  (chloroplast)
   Genes: CRv4_Au5.s13.g4608.t1 [CRv4_Au5_DOT_s13_DOT_g4608_DOT_t1] and CRv4_Au5.s2.g9657.t1 [CRv4_Au5_DOT_s2_DOT_g9657_DOT_t1]

3. 1-hexadecanoyl-sn-glycerol 3-phosphate O-acyltransferase ((9Z)-C18:1) (ACP substrate)
   1-hexadecanoyl-sn-glycerol 3-phosphate + cis-octadec-9-enoyl-[acyl-carrier protein] ((9Z)-n-C18:1) → acyl carrier protein + 1-hexadecanoyl,2-(9Z)-octadecenoyl-sn-glycerol 3-phosphate  (chloroplast)
   Genes: CRv4_Au5.s13.g4608.t1 [CRv4_Au5_DOT_s13_DOT_g4608_DOT_t1] and CRv4_Au5.s2.g9504.t1 [CRv4_Au5_DOT_s2_DOT_g9504_DOT_t1]

4. phosphatidate phosphatase (16:0/18:1(9Z)), chloroplast
   H2O + 1-hexadecanoyl,2-(9Z)-octadecenoyl-sn-glycerol 3-phosphate → 1,2-Diacyl-sn-glycerol (1-hexadecanoyl,2-(9Z)-octadecenoyl, 16:0/18:1(9Z)) + Phosphate  (chloroplast)
   Genes: CRv4_Au5.s5.g11963.t1 [CRv4_Au5_DOT_s5_DOT_g11963_DOT_t1] or CRv4_Au5.s5.g12146.t1 [CRv4_Au5_DOT_s5_DOT_g12146_DOT_t1]

5. diacylglycerol kinase (16:0/18:1(9Z)), chloroplast
   1,2-Diacyl-sn-glycerol (1-hexadecanoyl,2-(9Z)-octadecenoyl, 16:0/18:1(9Z)) + ATP → ADP + H+ + 1-hexadecanoyl,2-(9Z)-octadecenoyl-sn-glycerol 3-phosphate  (chloroplast)
   Genes: CRv4_Au5.s7.g13684.t1 [CRv4_Au5_DOT_s7_DOT_g13684_DOT_t1]

6. 1-hexadecanoyl-sn-glycerol 3-phosphate O-acyltransferase (n-C16:0) (ACP substrate), EC 2.3.1.51
   1-hexadecanoyl-sn-glycerol 3-phosphate + Palmitoyl-ACP (n-C16:0ACP) → acyl carrier protein + 1,2-dihexadecanoyl-sn-glycerol 3-phosphate  (chloroplast)
   Genes: CRv4_Au5.s13.g4608.t1 [CRv4_Au5_DOT_s13_DOT_g4608_DOT_t1] and CRv4_Au5.s2.g9504.t1 [CRv4_Au5_DOT_s2_DOT_g9504_DOT_t1]

7. Phosphatidate phosphatase (n-C16:0), EC 3.1.3.4
   H2O + 1,2-dihexadecanoyl-sn-glycerol 3-phosphate → 1,2-Diacyl-sn-glycerol (dihexadecanoyl, n-C16:0) + Phosphate  (chloroplast)
   Genes: CRv4_Au5.s5.g11963.t1 [CRv4_Au5_DOT_s5_DOT_g11963_DOT_t1] or CRv4_Au5.s5.g12146.t1 [CRv4_Au5_DOT_s5_DOT_g12146_DOT_t1]

8. diacylglycerol kinase (n-C16:0), EC 2.7.1.107
   1,2-Diacyl-sn-glycerol (dihexadecanoyl, n-C16:0) + ATP → ADP + H+ + 1,2-dihexadecanoyl-sn-glycerol 3-phosphate  (chloroplast)
   Genes: CRv4_Au5.s7.g13684.t1 [CRv4_Au5_DOT_s7_DOT_g13684_DOT_t1]

9. sulfolipid synthase (16:0/16:0)
   1,2-Diacyl-sn-glycerol (dihexadecanoyl, n-C16:0) + UDP-6-sulfoquinovose → H+ + Sulfoquinovosyldiacylglycerol (dihexadecanoyl, n-C16:0) + UDP  (chloroplast)
   Genes: CRv4_Au5.s1.g1736.t1 [CRv4_Au5_DOT_s1_DOT_g1736_DOT_t1]

10. glycerol-3-phosphate acyltransferase (C18:0), EC 2.3.1.15
   Glycerol 3-phosphate + Octadecanoyl-ACP (n-C18:0ACP) → 1-octadecanoyl-sn-glycerol 3-phosphate + acyl carrier protein  (chloroplast)
   Genes: CRv4_Au5.s13.g4608.t1 [CRv4_Au5_DOT_s13_DOT_g4608_DOT_t1] and CRv4_Au5.s2.g9657.t1 [CRv4_Au5_DOT_s2_DOT_g9657_DOT_t1]

11. 1-octadecanoyl-sn-glycerol 3-phosphate O-acyltransferase ((9Z)-C18:1) (ACP substrate)
   1-octadecanoyl-sn-glycerol 3-phosphate + cis-octadec-9-enoyl-[acyl-carrier protein] ((9Z)-n-C18:1) → acyl carrier protein + 1-octadecanoyl,2-(9Z)-octadecenoyl-sn-glycerol 3-phosphate  (chloroplast)
   Genes: CRv4_Au5.s13.g4608.t1 [CRv4_Au5_DOT_s13_DOT_g4608_DOT_t1] and CRv4_Au5.s2.g9504.t1 [CRv4_Au5_DOT_s2_DOT_g9504_DOT_t1]

12. phosphatidate phosphatase (18:0/18:1(9Z)), chloroplast
   H2O + 1-octadecanoyl,2-(9Z)-octadecenoyl-sn-glycerol 3-phosphate → 1,2-Diacyl-sn-glycerol (1-octadecanoyl,2-(9Z)-octadecenoyl, 18:0/18:1(9Z)) + Phosphate  (chloroplast)
   Genes: CRv4_Au5.s5.g11963.t1 [CRv4_Au5_DOT_s5_DOT_g11963_DOT_t1] or CRv4_Au5.s5.g12146.t1 [CRv4_Au5_DOT_s5_DOT_g12146_DOT_t1]

13. diacylglycerol kinase (18:0/18:1(9Z)), chloroplast
   1,2-Diacyl-sn-glycerol (1-octadecanoyl,2-(9Z)-octadecenoyl, 18:0/18:1(9Z)) + ATP → ADP + H+ + 1-octadecanoyl,2-(9Z)-octadecenoyl-sn-glycerol 3-phosphate  (chloroplast)
   Genes: CRv4_Au5.s7.g13684.t1 [CRv4_Au5_DOT_s7_DOT_g13684_DOT_t1]

14. glycerol-3-phosphate: acyl-coa acyltransferase (18:1(9Z))
   Glycerol 3-phosphate + (9Z)-octadecenoyl-coa → 1-octadec-9-enoyl-sn-glycerol 3-phosphate + CoA  (cytosol)
   Genes: CRv4_Au5.s6.g12863.t1 [CRv4_Au5_DOT_s6_DOT_g12863_DOT_t1]

15. 1-octadec-9-enoyl-sn-glycerol 3-phosphateO-acyltransferase (n-C16:0) (CoA substrate)
   1-octadec-9-enoyl-sn-glycerol 3-phosphate + Palmitoyl-CoA (n-C16:0CoA) → CoA + 1-(9Z)-octadecenoyl,2-hexadecanoyl-sn-glycerol 3-phosphate  (cytosol)
   Genes: CRv4_Au5.s2.g9504.t1 [CRv4_Au5_DOT_s2_DOT_g9504_DOT_t1]

16. phospholipid: diacylglycerol acyltransferase (16:0)
   1,2-Diacyl-sn-glycerol (1-hexadecanoyl,2-(11Z)-octadecenoyl, 16:0/18:1(11Z)) + 1-(9Z)-octadecenoyl,2-hexadecanoyl-sn-glycerol 3-phosphate → 1-octadec-9-enoyl-sn-glycerol 3-phosphate + Triacylglycerol (16:0/18:1(11Z)/16:0)  (cytosol)
   Genes: CRv4_Au5.s2.g8928.t1 [CRv4_Au5_DOT_s2_DOT_g8928_DOT_t1]

17. 1-octadec-9-enoyl-sn-glycerol 3-phosphateO-acyltransferase ((11Z)-C18:1) (CoA substrate)
   1-octadec-9-enoyl-sn-glycerol 3-phosphate + (11Z)-octadecenoyl-coa → CoA + 1-(9Z)-octadecenoyl,2-(11Z)-octadecenoyl-sn-glycerol 3-phosphate  (cytosol)
   Genes: CRv4_Au5.s2.g9504.t1 [CRv4_Au5_DOT_s2_DOT_g9504_DOT_t1]

18. phosphatidate phosphatase (18:1(9Z)/18:1(11Z))
   H2O + 1-(9Z)-octadecenoyl,2-(11Z)-octadecenoyl-sn-glycerol 3-phosphate → 1,2-Diacyl-sn-glycerol (1-(9Z)-octadecenoyl,2-(11Z)-octadecenoyl, 18:1(9Z)/18:1(11Z)) + Phosphate  (cytosol)

19. acyl-CoA: diacylglycerol acyltransferase (16:0)
   1,2-Diacyl-sn-glycerol (1-(9Z)-octadecenoyl,2-(11Z)-octadecenoyl, 18:1(9Z)/18:1(11Z)) + Palmitoyl-CoA (n-C16:0CoA) → CoA + Triacylglycerol (18:1(9Z)/18:1(11Z)/16:0)  (cytosol)
   Genes: CRv4_Au5.s1.g1886.t1 [CRv4_Au5_DOT_s1_DOT_g1886_DOT_t1] or CRv4_Au5.s12.g4218.t1 [CRv4_Au5_DOT_s12_DOT_g4218_DOT_t1] or CRv4_Au5.s3.g11242.t1 [CRv4_Au5_DOT_s3_DOT_g11242_DOT_t1]

20. triacylglycerol acylhydrolase (18:1(9Z)/18:1(11Z)/16:0)
   H2O + Triacylglycerol (18:1(9Z)/18:1(11Z)/16:0) → 1,2-Diacyl-sn-glycerol (1-(9Z)-octadecenoyl,2-(11Z)-octadecenoyl, 18:1(9Z)/18:1(11Z)) + H+ + Hexadecanoate (n-C16:0)  (cytosol)
   Genes: CRv4_Au5.s1.g1020.t1 [CRv4_Au5_DOT_s1_DOT_g1020_DOT_t1] or CRv4_Au5.s1.g2116.t1 [CRv4_Au5_DOT_s1_DOT_g2116_DOT_t1] or CRv4_Au5.s14.g5292.t1 [CRv4_Au5_DOT_s14_DOT_g5292_DOT_t1] or CRv4_Au5.s14.g5372.t1 [CRv4_Au5_DOT_s14_DOT_g5372_DOT_t1] or CRv4_Au5.s2.g9351.t1 [CRv4_Au5_DOT_s2_DOT_g9351_DOT_t1] or CRv4_Au5.s3.g11014.t1 [CRv4_Au5_DOT_s3_DOT_g11014_DOT_t1] or CRv4_Au5.s5.g12039.t1 [CRv4_Au5_DOT_s5_DOT_g12039_DOT_t1] or CRv4_Au5.s6.g12901.t1 [CRv4_Au5_DOT_s6_DOT_g12901_DOT_t1] or CRv4_Au5.s7.g13939.t1 [CRv4_Au5_DOT_s7_DOT_g13939_DOT_t1] or CRv4_Au5.s27.g10015.t1 [CRv4_Au5_DOT_s27_DOT_g10015_DOT_t1]

21. acyl-CoA: diacylglycerol acyltransferase (18:0)
   1,2-Diacyl-sn-glycerol (1-(9Z)-octadecenoyl,2-(11Z)-octadecenoyl, 18:1(9Z)/18:1(11Z)) + octadecanoyl-coa → CoA + Triacylglycerol (18:1(9Z)/18:1(11Z)/18:0)  (cytosol)
   Genes: CRv4_Au5.s1.g1886.t1 [CRv4_Au5_DOT_s1_DOT_g1886_DOT_t1] or CRv4_Au5.s12.g4218.t1 [CRv4_Au5_DOT_s12_DOT_g4218_DOT_t1] or CRv4_Au5.s3.g11242.t1 [CRv4_Au5_DOT_s3_DOT_g11242_DOT_t1]

22. triacylglycerol acylhydrolase (18:1(9Z)/18:1(11Z)/18:0)
   H2O + Triacylglycerol (18:1(9Z)/18:1(11Z)/18:0) → 1,2-Diacyl-sn-glycerol (1-(9Z)-octadecenoyl,2-(11Z)-octadecenoyl, 18:1(9Z)/18:1(11Z)) + H+ + octadecanoate (n-C18:0)  (cytosol)
   Genes: CRv4_Au5.s1.g1020.t1 [CRv4_Au5_DOT_s1_DOT_g1020_DOT_t1] or CRv4_Au5.s1.g2116.t1 [CRv4_Au5_DOT_s1_DOT_g2116_DOT_t1] or CRv4_Au5.s14.g5292.t1 [CRv4_Au5_DOT_s14_DOT_g5292_DOT_t1] or CRv4_Au5.s14.g5372.t1 [CRv4_Au5_DOT_s14_DOT_g5372_DOT_t1] or CRv4_Au5.s2.g9351.t1 [CRv4_Au5_DOT_s2_DOT_g9351_DOT_t1] or CRv4_Au5.s3.g11014.t1 [CRv4_Au5_DOT_s3_DOT_g11014_DOT_t1] or CRv4_Au5.s5.g12039.t1 [CRv4_Au5_DOT_s5_DOT_g12039_DOT_t1] or CRv4_Au5.s6.g12901.t1 [CRv4_Au5_DOT_s6_DOT_g12901_DOT_t1] or CRv4_Au5.s7.g13939.t1 [CRv4_Au5_DOT_s7_DOT_g13939_DOT_t1] or CRv4_Au5.s27.g10015.t1 [CRv4_Au5_DOT_s27_DOT_g10015_DOT_t1]

23. acyl-CoA: diacylglycerol acyltransferase (18:1(11Z))
   1,2-Diacyl-sn-glycerol (1-(9Z)-octadecenoyl,2-(11Z)-octadecenoyl, 18:1(9Z)/18:1(11Z)) + (11Z)-octadecenoyl-coa → CoA + Triacylglycerol (18:1(9Z)/18:1(11Z)/18:1(11Z))  (cytosol)
   Genes: CRv4_Au5.s1.g1886.t1 [CRv4_Au5_DOT_s1_DOT_g1886_DOT_t1] or CRv4_Au5.s12.g4218.t1 [CRv4_Au5_DOT_s12_DOT_g4218_DOT_t1] or CRv4_Au5.s3.g11242.t1 [CRv4_Au5_DOT_s3_DOT_g11242_DOT_t1]

24. triacylglycerol acylhydrolase (18:1(9Z)/18:1(11Z)/18:1(11Z))
   H2O + Triacylglycerol (18:1(9Z)/18:1(11Z)/18:1(11Z)) → 1,2-Diacyl-sn-glycerol (1-(9Z)-octadecenoyl,2-(11Z)-octadecenoyl, 18:1(9Z)/18:1(11Z)) + H+ + octadecenoate (18:1(11Z))  (cytosol)
   Genes: CRv4_Au5.s1.g1020.t1 [CRv4_Au5_DOT_s1_DOT_g1020_DOT_t1] or CRv4_Au5.s1.g2116.t1 [CRv4_Au5_DOT_s1_DOT_g2116_DOT_t1] or CRv4_Au5.s14.g5292.t1 [CRv4_Au5_DOT_s14_DOT_g5292_DOT_t1] or CRv4_Au5.s14.g5372.t1 [CRv4_Au5_DOT_s14_DOT_g5372_DOT_t1] or CRv4_Au5.s2.g9351.t1 [CRv4_Au5_DOT_s2_DOT_g9351_DOT_t1] or CRv4_Au5.s3.g11014.t1 [CRv4_Au5_DOT_s3_DOT_g11014_DOT_t1] or CRv4_Au5.s5.g12039.t1 [CRv4_Au5_DOT_s5_DOT_g12039_DOT_t1] or CRv4_Au5.s6.g12901.t1 [CRv4_Au5_DOT_s6_DOT_g12901_DOT_t1] or CRv4_Au5.s7.g13939.t1 [CRv4_Au5_DOT_s7_DOT_g13939_DOT_t1] or CRv4_Au5.s27.g10015.t1 [CRv4_Au5_DOT_s27_DOT_g10015_DOT_t1]

25. acyl-CoA: diacylglycerol acyltransferase (18:1(9Z))
   1,2-Diacyl-sn-glycerol (1-(9Z)-octadecenoyl,2-(11Z)-octadecenoyl, 18:1(9Z)/18:1(11Z)) + (9Z)-octadecenoyl-coa → CoA + Triacylglycerol (18:1(9Z)/18:1(11Z)/18:1(9Z))  (cytosol)
   Genes: CRv4_Au5.s1.g1886.t1 [CRv4_Au5_DOT_s1_DOT_g1886_DOT_t1] or CRv4_Au5.s12.g4218.t1 [CRv4_Au5_DOT_s12_DOT_g4218_DOT_t1] or CRv4_Au5.s3.g11242.t1 [CRv4_Au5_DOT_s3_DOT_g11242_DOT_t1]

26. triacylglycerol acylhydrolase (18:1(9Z)/18:1(11Z)/18:1(9Z))
   H2O + Triacylglycerol (18:1(9Z)/18:1(11Z)/18:1(9Z)) → 1,2-Diacyl-sn-glycerol (1-(9Z)-octadecenoyl,2-(11Z)-octadecenoyl, 18:1(9Z)/18:1(11Z)) + H+ + octadecenoate (18:1(9Z))  (cytosol)
   Genes: CRv4_Au5.s1.g1020.t1 [CRv4_Au5_DOT_s1_DOT_g1020_DOT_t1] or CRv4_Au5.s1.g2116.t1 [CRv4_Au5_DOT_s1_DOT_g2116_DOT_t1] or CRv4_Au5.s14.g5292.t1 [CRv4_Au5_DOT_s14_DOT_g5292_DOT_t1] or CRv4_Au5.s14.g5372.t1 [CRv4_Au5_DOT_s14_DOT_g5372_DOT_t1] or CRv4_Au5.s2.g9351.t1 [CRv4_Au5_DOT_s2_DOT_g9351_DOT_t1] or CRv4_Au5.s3.g11014.t1 [CRv4_Au5_DOT_s3_DOT_g11014_DOT_t1] or CRv4_Au5.s5.g12039.t1 [CRv4_Au5_DOT_s5_DOT_g12039_DOT_t1] or CRv4_Au5.s6.g12901.t1 [CRv4_Au5_DOT_s6_DOT_g12901_DOT_t1] or CRv4_Au5.s7.g13939.t1 [CRv4_Au5_DOT_s7_DOT_g13939_DOT_t1] or CRv4_Au5.s27.g10015.t1 [CRv4_Au5_DOT_s27_DOT_g10015_DOT_t1]

27. acyl-CoA: diacylglycerol acyltransferase (18:3(5Z,9Z,12Z))
   1,2-Diacyl-sn-glycerol (1-(9Z)-octadecenoyl,2-(11Z)-octadecenoyl, 18:1(9Z)/18:1(11Z)) + pinolenyl-coa → CoA + Triacylglycerol (18:1(9Z)/18:1(11Z)/18:3(5Z,9Z,12Z))  (cytosol)
   Genes: CRv4_Au5.s1.g1886.t1 [CRv4_Au5_DOT_s1_DOT_g1886_DOT_t1] or CRv4_Au5.s12.g4218.t1 [CRv4_Au5_DOT_s12_DOT_g4218_DOT_t1] or CRv4_Au5.s3.g11242.t1 [CRv4_Au5_DOT_s3_DOT_g11242_DOT_t1]

28. triacylglycerol acylhydrolase (18:1(9Z)/18:1(11Z)/18:3(5Z,9Z,12Z))
   H2O + Triacylglycerol (18:1(9Z)/18:1(11Z)/18:3(5Z,9Z,12Z)) → 1,2-Diacyl-sn-glycerol (1-(9Z)-octadecenoyl,2-(11Z)-octadecenoyl, 18:1(9Z)/18:1(11Z)) + H+ + pinolenic acid (18:3(5Z,9Z,12Z))  (cytosol)
   Genes: CRv4_Au5.s1.g1020.t1 [CRv4_Au5_DOT_s1_DOT_g1020_DOT_t1] or CRv4_Au5.s1.g2116.t1 [CRv4_Au5_DOT_s1_DOT_g2116_DOT_t1] or CRv4_Au5.s14.g5292.t1 [CRv4_Au5_DOT_s14_DOT_g5292_DOT_t1] or CRv4_Au5.s14.g5372.t1 [CRv4_Au5_DOT_s14_DOT_g5372_DOT_t1] or CRv4_Au5.s2.g9351.t1 [CRv4_Au5_DOT_s2_DOT_g9351_DOT_t1] or CRv4_Au5.s3.g11014.t1 [CRv4_Au5_DOT_s3_DOT_g11014_DOT_t1] or CRv4_Au5.s5.g12039.t1 [CRv4_Au5_DOT_s5_DOT_g12039_DOT_t1] or CRv4_Au5.s6.g12901.t1 [CRv4_Au5_DOT_s6_DOT_g12901_DOT_t1] or CRv4_Au5.s7.g13939.t1 [CRv4_Au5_DOT_s7_DOT_g13939_DOT_t1] or CRv4_Au5.s27.g10015.t1 [CRv4_Au5_DOT_s27_DOT_g10015_DOT_t1]

29. acyl-CoA: diacylglycerol acyltransferase (18:4(5Z,9Z,12Z,15Z))
   1,2-Diacyl-sn-glycerol (1-(9Z)-octadecenoyl,2-(11Z)-octadecenoyl, 18:1(9Z)/18:1(11Z)) + coniferonyl-coa → CoA + Triacylglycerol (18:1(9Z)/18:1(11Z)/18:4(5Z,9Z,12Z,15Z))  (cytosol)
   Genes: CRv4_Au5.s1.g1886.t1 [CRv4_Au5_DOT_s1_DOT_g1886_DOT_t1] or CRv4_Au5.s12.g4218.t1 [CRv4_Au5_DOT_s12_DOT_g4218_DOT_t1] or CRv4_Au5.s3.g11242.t1 [CRv4_Au5_DOT_s3_DOT_g11242_DOT_t1]

30. triacylglycerol acylhydrolase (18:1(9Z)/18:1(11Z)/18:4(5Z,9Z,12Z,15Z))
   H2O + Triacylglycerol (18:1(9Z)/18:1(11Z)/18:4(5Z,9Z,12Z,15Z)) → 1,2-Diacyl-sn-glycerol (1-(9Z)-octadecenoyl,2-(11Z)-octadecenoyl, 18:1(9Z)/18:1(11Z)) + coniferonic acid (18:4(5Z,9Z,12Z,15Z))  (cytosol)
   Genes: CRv4_Au5.s1.g1020.t1 [CRv4_Au5_DOT_s1_DOT_g1020_DOT_t1] or CRv4_Au5.s1.g2116.t1 [CRv4_Au5_DOT_s1_DOT_g2116_DOT_t1] or CRv4_Au5.s14.g5292.t1 [CRv4_Au5_DOT_s14_DOT_g5292_DOT_t1] or CRv4_Au5.s14.g5372.t1 [CRv4_Au5_DOT_s14_DOT_g5372_DOT_t1] or CRv4_Au5.s2.g9351.t1 [CRv4_Au5_DOT_s2_DOT_g9351_DOT_t1] or CRv4_Au5.s3.g11014.t1 [CRv4_Au5_DOT_s3_DOT_g11014_DOT_t1] or CRv4_Au5.s5.g12039.t1 [CRv4_Au5_DOT_s5_DOT_g12039_DOT_t1] or CRv4_Au5.s6.g12901.t1 [CRv4_Au5_DOT_s6_DOT_g12901_DOT_t1] or CRv4_Au5.s7.g13939.t1 [CRv4_Au5_DOT_s7_DOT_g13939_DOT_t1] or CRv4_Au5.s27.g10015.t1 [CRv4_Au5_DOT_s27_DOT_g10015_DOT_t1]

31. betaine lipid synthase (3-amino-3-carboxypropyltransferase) (18:1(9Z)/18:1(11Z))
   1,2-Diacyl-sn-glycerol (1-(9Z)-octadecenoyl,2-(11Z)-octadecenoyl, 18:1(9Z)/18:1(11Z)) + S-Adenosyl-L-methionine → 5-Methylthioadenosine + diacylglycerolhomoserine (18:1(9Z)/18:1(11Z)) + H+  (cytosol)
   Genes: CRv4_Au5.s7.g13919.t1 [CRv4_Au5_DOT_s7_DOT_g13919_DOT_t1]

32. betaine lipid synthase (trimethylase) (18:1(9Z)/18:1(11Z))
   3 S-Adenosyl-L-methionine + diacylglycerolhomoserine (18:1(9Z)/18:1(11Z)) → 3 S-Adenosyl-L-homocysteine + diacylglyceryl-N,N,N-trimethylhomoserine (18:1(9Z)/18:1(11Z)) + 3 H+  (cytosol)
   Genes: CRv4_Au5.s7.g13919.t1 [CRv4_Au5_DOT_s7_DOT_g13919_DOT_t1]

33. oleate desaturase (18:2(9Z,12Z)/18:1(11Z))
   diacylglyceryl-N,N,N-trimethylhomoserine (18:1(9Z)/18:1(11Z)) + 2 NADH + O2 → diacylglyceryl-N,N,N-trimethylhomoserine (18:2(9Z,12Z)/18:1(11Z)) + 2 H2O + 2 NAD+  (cytosol)
   Genes: CRv4_Au5.s13.g4859.t1 [CRv4_Au5_DOT_s13_DOT_g4859_DOT_t1] or CRv4_Au5.s13.g4871.t1 [CRv4_Au5_DOT_s13_DOT_g4871_DOT_t1] or CRv4_Au5.s17.g7267.t1 [CRv4_Au5_DOT_s17_DOT_g7267_DOT_t1]

34. linoleate desaturase (18:3(9Z,12Z,15Z)/18:1(11Z))
   diacylglyceryl-N,N,N-trimethylhomoserine (18:2(9Z,12Z)/18:1(11Z)) + 2 NADH + O2 → diacylglyceryl-N,N,N-trimethylhomoserine (18:3(9Z,12Z,15Z)/18:1(11Z)) + 2 H2O + 2 NAD+  (cytosol)
   Genes: CRv4_Au5.s1.g1717.t1 [CRv4_Au5_DOT_s1_DOT_g1717_DOT_t1] or CRv4_Au5.s1.g1718.t1 [CRv4_Au5_DOT_s1_DOT_g1718_DOT_t1] or CRv4_Au5.s1.g1719.t1 [CRv4_Au5_DOT_s1_DOT_g1719_DOT_t1] or CRv4_Au5.s13.g4871.t1 [CRv4_Au5_DOT_s13_DOT_g4871_DOT_t1] or CRv4_Au5.s17.g7267.t1 [CRv4_Au5_DOT_s17_DOT_g7267_DOT_t1]

35. 1,2-diacyl-sn-glycerol acylhydrolase (18:1(9Z)/18:1(11Z))
   1,2-Diacyl-sn-glycerol (1-(9Z)-octadecenoyl,2-(11Z)-octadecenoyl, 18:1(9Z)/18:1(11Z)) + H2O → H+ + 1-monoacylglycerol (18:1(9Z)) + octadecenoate (18:1(11Z))  (cytosol)
   Genes: CRv4_Au5.s1.g1020.t1 [CRv4_Au5_DOT_s1_DOT_g1020_DOT_t1] or CRv4_Au5.s1.g2116.t1 [CRv4_Au5_DOT_s1_DOT_g2116_DOT_t1] or CRv4_Au5.s14.g5292.t1 [CRv4_Au5_DOT_s14_DOT_g5292_DOT_t1] or CRv4_Au5.s14.g5372.t1 [CRv4_Au5_DOT_s14_DOT_g5372_DOT_t1] or CRv4_Au5.s2.g9351.t1 [CRv4_Au5_DOT_s2_DOT_g9351_DOT_t1] or CRv4_Au5.s3.g11014.t1 [CRv4_Au5_DOT_s3_DOT_g11014_DOT_t1] or CRv4_Au5.s5.g12039.t1 [CRv4_Au5_DOT_s5_DOT_g12039_DOT_t1] or CRv4_Au5.s6.g12901.t1 [CRv4_Au5_DOT_s6_DOT_g12901_DOT_t1] or CRv4_Au5.s7.g13939.t1 [CRv4_Au5_DOT_s7_DOT_g13939_DOT_t1] or CRv4_Au5.s27.g10015.t1 [CRv4_Au5_DOT_s27_DOT_g10015_DOT_t1]

36. 1-acylglycerol acylhydrolase (18:1(9Z))
   H2O + 1-monoacylglycerol (18:1(9Z)) → Glycerol + H+ + octadecenoate (18:1(9Z))  (cytosol)
   Genes: CRv4_Au5.s1.g1537.t1 [CRv4_Au5_DOT_s1_DOT_g1537_DOT_t1] or CRv4_Au5.s1.g1743.t1 [CRv4_Au5_DOT_s1_DOT_g1743_DOT_t1]

37. long-chain acyl-CoA synthetase (18:1(11Z))
   ATP + CoA + octadecenoate (18:1(11Z)) → AMP + (11Z)-octadecenoyl-coa + Diphosphate  (cytosol)
   Genes: CRv4_Au5.s12.g3222.t1 [CRv4_Au5_DOT_s12_DOT_g3222_DOT_t1] or CRv4_Au5.s13.g4399.t1 [CRv4_Au5_DOT_s13_DOT_g4399_DOT_t1] or CRv4_Au5.s3.g10787.t1 [CRv4_Au5_DOT_s3_DOT_g10787_DOT_t1]

38. acyl-CoA: diacylglycerol acyltransferase (18:1(11Z))
   1,2-Diacyl-sn-glycerol (1-hexadecanoyl,2-(11Z)-octadecenoyl, 16:0/18:1(11Z)) + (11Z)-octadecenoyl-coa → CoA + Triacylglycerol (16:0/18:1(11Z)/18:1(11Z))  (cytosol)
   Genes: CRv4_Au5.s1.g1886.t1 [CRv4_Au5_DOT_s1_DOT_g1886_DOT_t1] or CRv4_Au5.s12.g4218.t1 [CRv4_Au5_DOT_s12_DOT_g4218_DOT_t1] or CRv4_Au5.s3.g11242.t1 [CRv4_Au5_DOT_s3_DOT_g11242_DOT_t1]

39. triacylglycerol acylhydrolase (16:0/18:1(11Z)/18:1(11Z))
   H2O + Triacylglycerol (16:0/18:1(11Z)/18:1(11Z)) → 1,2-Diacyl-sn-glycerol (1-hexadecanoyl,2-(11Z)-octadecenoyl, 16:0/18:1(11Z)) + H+ + octadecenoate (18:1(11Z))  (cytosol)
   Genes: CRv4_Au5.s1.g1020.t1 [CRv4_Au5_DOT_s1_DOT_g1020_DOT_t1] or CRv4_Au5.s1.g2116.t1 [CRv4_Au5_DOT_s1_DOT_g2116_DOT_t1] or CRv4_Au5.s14.g5292.t1 [CRv4_Au5_DOT_s14_DOT_g5292_DOT_t1] or CRv4_Au5.s14.g5372.t1 [CRv4_Au5_DOT_s14_DOT_g5372_DOT_t1] or CRv4_Au5.s2.g9351.t1 [CRv4_Au5_DOT_s2_DOT_g9351_DOT_t1] or CRv4_Au5.s3.g11014.t1 [CRv4_Au5_DOT_s3_DOT_g11014_DOT_t1] or CRv4_Au5.s5.g12039.t1 [CRv4_Au5_DOT_s5_DOT_g12039_DOT_t1] or CRv4_Au5.s6.g12901.t1 [CRv4_Au5_DOT_s6_DOT_g12901_DOT_t1] or CRv4_Au5.s7.g13939.t1 [CRv4_Au5_DOT_s7_DOT_g13939_DOT_t1] or CRv4_Au5.s27.g10015.t1 [CRv4_Au5_DOT_s27_DOT_g10015_DOT_t1]

40. acyl-CoA: diacylglycerol acyltransferase (16:0)
   1,2-Diacyl-sn-glycerol (1-hexadecanoyl,2-(11Z)-octadecenoyl, 16:0/18:1(11Z)) + Palmitoyl-CoA (n-C16:0CoA) → CoA + Triacylglycerol (16:0/18:1(11Z)/16:0)  (cytosol)
   Genes: CRv4_Au5.s1.g1886.t1 [CRv4_Au5_DOT_s1_DOT_g1886_DOT_t1] or CRv4_Au5.s12.g4218.t1 [CRv4_Au5_DOT_s12_DOT_g4218_DOT_t1] or CRv4_Au5.s3.g11242.t1 [CRv4_Au5_DOT_s3_DOT_g11242_DOT_t1]

41. triacylglycerol acylhydrolase (16:0/18:1(11Z)/16:0)
   H2O + Triacylglycerol (16:0/18:1(11Z)/16:0) → 1,2-Diacyl-sn-glycerol (1-hexadecanoyl,2-(11Z)-octadecenoyl, 16:0/18:1(11Z)) + H+ + Hexadecanoate (n-C16:0)  (cytosol)
   Genes: CRv4_Au5.s1.g1020.t1 [CRv4_Au5_DOT_s1_DOT_g1020_DOT_t1] or CRv4_Au5.s1.g2116.t1 [CRv4_Au5_DOT_s1_DOT_g2116_DOT_t1] or CRv4_Au5.s14.g5292.t1 [CRv4_Au5_DOT_s14_DOT_g5292_DOT_t1] or CRv4_Au5.s14.g5372.t1 [CRv4_Au5_DOT_s14_DOT_g5372_DOT_t1] or CRv4_Au5.s2.g9351.t1 [CRv4_Au5_DOT_s2_DOT_g9351_DOT_t1] or CRv4_Au5.s3.g11014.t1 [CRv4_Au5_DOT_s3_DOT_g11014_DOT_t1] or CRv4_Au5.s5.g12039.t1 [CRv4_Au5_DOT_s5_DOT_g12039_DOT_t1] or CRv4_Au5.s6.g12901.t1 [CRv4_Au5_DOT_s6_DOT_g12901_DOT_t1] or CRv4_Au5.s7.g13939.t1 [CRv4_Au5_DOT_s7_DOT_g13939_DOT_t1] or CRv4_Au5.s27.g10015.t1 [CRv4_Au5_DOT_s27_DOT_g10015_DOT_t1]

42. acyl-CoA: diacylglycerol acyltransferase (18:0)
   1,2-Diacyl-sn-glycerol (1-hexadecanoyl,2-(11Z)-octadecenoyl, 16:0/18:1(11Z)) + octadecanoyl-coa → CoA + Triacylglycerol (16:0/18:1(11Z)/18:0)  (cytosol)
   Genes: CRv4_Au5.s1.g1886.t1 [CRv4_Au5_DOT_s1_DOT_g1886_DOT_t1] or CRv4_Au5.s12.g4218.t1 [CRv4_Au5_DOT_s12_DOT_g4218_DOT_t1] or CRv4_Au5.s3.g11242.t1 [CRv4_Au5_DOT_s3_DOT_g11242_DOT_t1]

43. triacylglycerol acylhydrolase (16:0/18:1(11Z)/18:0)
   H2O + Triacylglycerol (16:0/18:1(11Z)/18:0) → 1,2-Diacyl-sn-glycerol (1-hexadecanoyl,2-(11Z)-octadecenoyl, 16:0/18:1(11Z)) + H+ + octadecanoate (n-C18:0)  (cytosol)
   Genes: CRv4_Au5.s1.g1020.t1 [CRv4_Au5_DOT_s1_DOT_g1020_DOT_t1] or CRv4_Au5.s1.g2116.t1 [CRv4_Au5_DOT_s1_DOT_g2116_DOT_t1] or CRv4_Au5.s14.g5292.t1 [CRv4_Au5_DOT_s14_DOT_g5292_DOT_t1] or CRv4_Au5.s14.g5372.t1 [CRv4_Au5_DOT_s14_DOT_g5372_DOT_t1] or CRv4_Au5.s2.g9351.t1 [CRv4_Au5_DOT_s2_DOT_g9351_DOT_t1] or CRv4_Au5.s3.g11014.t1 [CRv4_Au5_DOT_s3_DOT_g11014_DOT_t1] or CRv4_Au5.s5.g12039.t1 [CRv4_Au5_DOT_s5_DOT_g12039_DOT_t1] or CRv4_Au5.s6.g12901.t1 [CRv4_Au5_DOT_s6_DOT_g12901_DOT_t1] or CRv4_Au5.s7.g13939.t1 [CRv4_Au5_DOT_s7_DOT_g13939_DOT_t1] or CRv4_Au5.s27.g10015.t1 [CRv4_Au5_DOT_s27_DOT_g10015_DOT_t1]

44. acyl-CoA: diacylglycerol acyltransferase (18:1(9Z))
   1,2-Diacyl-sn-glycerol (1-hexadecanoyl,2-(11Z)-octadecenoyl, 16:0/18:1(11Z)) + (9Z)-octadecenoyl-coa → CoA + Triacylglycerol (16:0/18:1(11Z)/18:1(9Z))  (cytosol)
   Genes: CRv4_Au5.s1.g1886.t1 [CRv4_Au5_DOT_s1_DOT_g1886_DOT_t1] or CRv4_Au5.s12.g4218.t1 [CRv4_Au5_DOT_s12_DOT_g4218_DOT_t1] or CRv4_Au5.s3.g11242.t1 [CRv4_Au5_DOT_s3_DOT_g11242_DOT_t1]

45. triacylglycerol acylhydrolase (16:0/18:1(11Z)/18:1(9Z))
   H2O + Triacylglycerol (16:0/18:1(11Z)/18:1(9Z)) → 1,2-Diacyl-sn-glycerol (1-hexadecanoyl,2-(11Z)-octadecenoyl, 16:0/18:1(11Z)) + H+ + octadecenoate (18:1(9Z))  (cytosol)
   Genes: CRv4_Au5.s1.g1020.t1 [CRv4_Au5_DOT_s1_DOT_g1020_DOT_t1] or CRv4_Au5.s1.g2116.t1 [CRv4_Au5_DOT_s1_DOT_g2116_DOT_t1] or CRv4_Au5.s14.g5292.t1 [CRv4_Au5_DOT_s14_DOT_g5292_DOT_t1] or CRv4_Au5.s14.g5372.t1 [CRv4_Au5_DOT_s14_DOT_g5372_DOT_t1] or CRv4_Au5.s2.g9351.t1 [CRv4_Au5_DOT_s2_DOT_g9351_DOT_t1] or CRv4_Au5.s3.g11014.t1 [CRv4_Au5_DOT_s3_DOT_g11014_DOT_t1] or CRv4_Au5.s5.g12039.t1 [CRv4_Au5_DOT_s5_DOT_g12039_DOT_t1] or CRv4_Au5.s6.g12901.t1 [CRv4_Au5_DOT_s6_DOT_g12901_DOT_t1] or CRv4_Au5.s7.g13939.t1 [CRv4_Au5_DOT_s7_DOT_g13939_DOT_t1] or CRv4_Au5.s27.g10015.t1 [CRv4_Au5_DOT_s27_DOT_g10015_DOT_t1]

46. acyl-CoA: diacylglycerol acyltransferase (18:3(5Z,9Z,12Z))
   1,2-Diacyl-sn-glycerol (1-hexadecanoyl,2-(11Z)-octadecenoyl, 16:0/18:1(11Z)) + pinolenyl-coa → CoA + Triacylglycerol (16:0/18:1(11Z)/18:3(5Z,9Z,12Z))  (cytosol)
   Genes: CRv4_Au5.s1.g1886.t1 [CRv4_Au5_DOT_s1_DOT_g1886_DOT_t1] or CRv4_Au5.s12.g4218.t1 [CRv4_Au5_DOT_s12_DOT_g4218_DOT_t1] or CRv4_Au5.s3.g11242.t1 [CRv4_Au5_DOT_s3_DOT_g11242_DOT_t1]

47. triacylglycerol acylhydrolase (16:0/18:1(11Z)/18:3(5Z,9Z,12Z))
   H2O + Triacylglycerol (16:0/18:1(11Z)/18:3(5Z,9Z,12Z)) → 1,2-Diacyl-sn-glycerol (1-hexadecanoyl,2-(11Z)-octadecenoyl, 16:0/18:1(11Z)) + H+ + pinolenic acid (18:3(5Z,9Z,12Z))  (cytosol)
   Genes: CRv4_Au5.s1.g1020.t1 [CRv4_Au5_DOT_s1_DOT_g1020_DOT_t1] or CRv4_Au5.s1.g2116.t1 [CRv4_Au5_DOT_s1_DOT_g2116_DOT_t1] or CRv4_Au5.s14.g5292.t1 [CRv4_Au5_DOT_s14_DOT_g5292_DOT_t1] or CRv4_Au5.s14.g5372.t1 [CRv4_Au5_DOT_s14_DOT_g5372_DOT_t1] or CRv4_Au5.s2.g9351.t1 [CRv4_Au5_DOT_s2_DOT_g9351_DOT_t1] or CRv4_Au5.s3.g11014.t1 [CRv4_Au5_DOT_s3_DOT_g11014_DOT_t1] or CRv4_Au5.s5.g12039.t1 [CRv4_Au5_DOT_s5_DOT_g12039_DOT_t1] or CRv4_Au5.s6.g12901.t1 [CRv4_Au5_DOT_s6_DOT_g12901_DOT_t1] or CRv4_Au5.s7.g13939.t1 [CRv4_Au5_DOT_s7_DOT_g13939_DOT_t1] or CRv4_Au5.s27.g10015.t1 [CRv4_Au5_DOT_s27_DOT_g10015_DOT_t1]

48. acyl-CoA: diacylglycerol acyltransferase (18:4(5Z,9Z,12Z,15Z))
   1,2-Diacyl-sn-glycerol (1-hexadecanoyl,2-(11Z)-octadecenoyl, 16:0/18:1(11Z)) + coniferonyl-coa → CoA + Triacylglycerol (16:0/18:1(11Z)/18:4(5Z,9Z,12Z,15Z))  (cytosol)
   Genes: CRv4_Au5.s1.g1886.t1 [CRv4_Au5_DOT_s1_DOT_g1886_DOT_t1] or CRv4_Au5.s12.g4218.t1 [CRv4_Au5_DOT_s12_DOT_g4218_DOT_t1] or CRv4_Au5.s3.g11242.t1 [CRv4_Au5_DOT_s3_DOT_g11242_DOT_t1]

49. triacylglycerol acylhydrolase (16:0/18:1(11Z)/18:4(5Z,9Z,12Z,15Z))
   H2O + Triacylglycerol (16:0/18:1(11Z)/18:4(5Z,9Z,12Z,15Z)) → 1,2-Diacyl-sn-glycerol (1-hexadecanoyl,2-(11Z)-octadecenoyl, 16:0/18:1(11Z)) + coniferonic acid (18:4(5Z,9Z,12Z,15Z))  (cytosol)
   Genes: CRv4_Au5.s1.g1020.t1 [CRv4_Au5_DOT_s1_DOT_g1020_DOT_t1] or CRv4_Au5.s1.g2116.t1 [CRv4_Au5_DOT_s1_DOT_g2116_DOT_t1] or CRv4_Au5.s14.g5292.t1 [CRv4_Au5_DOT_s14_DOT_g5292_DOT_t1] or CRv4_Au5.s14.g5372.t1 [CRv4_Au5_DOT_s14_DOT_g5372_DOT_t1] or CRv4_Au5.s2.g9351.t1 [CRv4_Au5_DOT_s2_DOT_g9351_DOT_t1] or CRv4_Au5.s3.g11014.t1 [CRv4_Au5_DOT_s3_DOT_g11014_DOT_t1] or CRv4_Au5.s5.g12039.t1 [CRv4_Au5_DOT_s5_DOT_g12039_DOT_t1] or CRv4_Au5.s6.g12901.t1 [CRv4_Au5_DOT_s6_DOT_g12901_DOT_t1] or CRv4_Au5.s7.g13939.t1 [CRv4_Au5_DOT_s7_DOT_g13939_DOT_t1] or CRv4_Au5.s27.g10015.t1 [CRv4_Au5_DOT_s27_DOT_g10015_DOT_t1]

50. betaine lipid synthase (3-amino-3-carboxypropyltransferase) (16:0/18:1(11Z))
   1,2-Diacyl-sn-glycerol (1-hexadecanoyl,2-(11Z)-octadecenoyl, 16:0/18:1(11Z)) + S-Adenosyl-L-methionine → 5-Methylthioadenosine + diacylglycerolhomoserine (16:0/18:1(11Z)) + H+  (cytosol)
   Genes: CRv4_Au5.s7.g13919.t1 [CRv4_Au5_DOT_s7_DOT_g13919_DOT_t1]

51. betaine lipid synthase (trimethylase) (16:0/18:1(11Z))
   3 S-Adenosyl-L-methionine + diacylglycerolhomoserine (16:0/18:1(11Z)) → 3 S-Adenosyl-L-homocysteine + diacylglyceryl-N,N,N-trimethylhomoserine (16:0/18:1(11Z)) + 3 H+  (cytosol)
   Genes: CRv4_Au5.s7.g13919.t1 [CRv4_Au5_DOT_s7_DOT_g13919_DOT_t1]

52. 1,2-diacyl-sn-glycerol acylhydrolase (16:0/18:1(11Z))
   1,2-Diacyl-sn-glycerol (1-hexadecanoyl,2-(11Z)-octadecenoyl, 16:0/18:1(11Z)) + H2O → H+ + 1-monoacylglycerol (16:0) + octadecenoate (18:1(11Z))  (cytosol)
   Genes: CRv4_Au5.s1.g1020.t1 [CRv4_Au5_DOT_s1_DOT_g1020_DOT_t1] or CRv4_Au5.s1.g2116.t1 [CRv4_Au5_DOT_s1_DOT_g2116_DOT_t1] or CRv4_Au5.s14.g5292.t1 [CRv4_Au5_DOT_s14_DOT_g5292_DOT_t1] or CRv4_Au5.s14.g5372.t1 [CRv4_Au5_DOT_s14_DOT_g5372_DOT_t1] or CRv4_Au5.s2.g9351.t1 [CRv4_Au5_DOT_s2_DOT_g9351_DOT_t1] or CRv4_Au5.s3.g11014.t1 [CRv4_Au5_DOT_s3_DOT_g11014_DOT_t1] or CRv4_Au5.s5.g12039.t1 [CRv4_Au5_DOT_s5_DOT_g12039_DOT_t1] or CRv4_Au5.s6.g12901.t1 [CRv4_Au5_DOT_s6_DOT_g12901_DOT_t1] or CRv4_Au5.s7.g13939.t1 [CRv4_Au5_DOT_s7_DOT_g13939_DOT_t1] or CRv4_Au5.s27.g10015.t1 [CRv4_Au5_DOT_s27_DOT_g10015_DOT_t1]

53. 1-acylglycerol acylhydrolase (16:0)
   H2O + 1-monoacylglycerol (16:0) → Glycerol + H+ + Hexadecanoate (n-C16:0)  (cytosol)
   Genes: CRv4_Au5.s1.g1537.t1 [CRv4_Au5_DOT_s1_DOT_g1537_DOT_t1] or CRv4_Au5.s1.g1743.t1 [CRv4_Au5_DOT_s1_DOT_g1743_DOT_t1]

54. diacylglycerol kinase (16:0/18:1(11Z))
   1,2-Diacyl-sn-glycerol (1-hexadecanoyl,2-(11Z)-octadecenoyl, 16:0/18:1(11Z)) + ATP → ADP + H+ + 1-hexadecanoyl,2-(11Z)-octadecenoyl-sn-glycerol 3-phosphate  (cytosol)
   Genes: CRv4_Au5.s7.g13684.t1 [CRv4_Au5_DOT_s7_DOT_g13684_DOT_t1]

55. phosphatidate phosphatase (16:0/18:1(11Z))
   H2O + 1-hexadecanoyl,2-(11Z)-octadecenoyl-sn-glycerol 3-phosphate → 1,2-Diacyl-sn-glycerol (1-hexadecanoyl,2-(11Z)-octadecenoyl, 16:0/18:1(11Z)) + Phosphate  (cytosol)

56. phospholipid: diacylglycerol acyltransferase (16:0)
   1,2-Diacyl-sn-glycerol (1-hexadecanoyl,2-(11Z)-octadecenoyl, 16:0/18:1(11Z)) + 1-(11Z)-octadecenoyl,2-hexadecanoyl-sn-glycerol 3-phosphate → 1-octadec-11-enoyl-sn-glycerol 3-phosphate + Triacylglycerol (16:0/18:1(11Z)/16:0)  (cytosol)
   Genes: CRv4_Au5.s2.g8928.t1 [CRv4_Au5_DOT_s2_DOT_g8928_DOT_t1]

57. 1-octadec-11-enoyl-sn-glycerol 3-phosphate O-acyltransferase (n-C16:0) (CoA substrate)
   1-octadec-11-enoyl-sn-glycerol 3-phosphate + Palmitoyl-CoA (n-C16:0CoA) → CoA + 1-(11Z)-octadecenoyl,2-hexadecanoyl-sn-glycerol 3-phosphate  (cytosol)
   Genes: CRv4_Au5.s2.g9504.t1 [CRv4_Au5_DOT_s2_DOT_g9504_DOT_t1]

58. phospholipid: diacylglycerol acyltransferase (16:0)
   1,2-Diacyl-sn-glycerol (1-hexadecanoyl,2-(9Z)-octadecenoyl, 16:0/18:1(9Z)) + 1-(11Z)-octadecenoyl,2-hexadecanoyl-sn-glycerol 3-phosphate → 1-octadec-11-enoyl-sn-glycerol 3-phosphate + Triacylglycerol (16:0/18:1(9Z)/16:0)  (cytosol)
   Genes: CRv4_Au5.s2.g8928.t1 [CRv4_Au5_DOT_s2_DOT_g8928_DOT_t1]

59. 1-octadec-11-enoyl-sn-glycerol 3-phosphate O-acyltransferase ((11Z)-C18:1) (CoA substrate)
   1-octadec-11-enoyl-sn-glycerol 3-phosphate + (11Z)-octadecenoyl-coa → CoA + 1-(11Z)-octadecenoyl,2-(11Z)-octadecenoyl-sn-glycerol 3-phosphate  (cytosol)
   Genes: CRv4_Au5.s2.g9504.t1 [CRv4_Au5_DOT_s2_DOT_g9504_DOT_t1]

60. phospholipid: diacylglycerol acyltransferase (18:1(11Z))
   1,2-Diacyl-sn-glycerol (1-hexadecanoyl,2-(11Z)-octadecenoyl, 16:0/18:1(11Z)) + 1-(11Z)-octadecenoyl,2-(11Z)-octadecenoyl-sn-glycerol 3-phosphate → 1-octadec-11-enoyl-sn-glycerol 3-phosphate + Triacylglycerol (16:0/18:1(11Z)/18:1(11Z))  (cytosol)
   Genes: CRv4_Au5.s2.g8928.t1 [CRv4_Au5_DOT_s2_DOT_g8928_DOT_t1]

61. 1-octadec-11-enoyl-sn-glycerol 3-phosphate O-acyltransferase ((9Z)-C18:1) (CoA substrate)
   1-octadec-11-enoyl-sn-glycerol 3-phosphate + (9Z)-octadecenoyl-coa → CoA + 1-(11Z)-octadecenoyl,2-(9Z)-octadecenoyl-sn-glycerol 3-phosphate  (cytosol)
   Genes: CRv4_Au5.s2.g9504.t1 [CRv4_Au5_DOT_s2_DOT_g9504_DOT_t1]

62. phosphatidate phosphatase (18:1(11Z)/18:1(9Z))
   H2O + 1-(11Z)-octadecenoyl,2-(9Z)-octadecenoyl-sn-glycerol 3-phosphate → 1,2-Diacyl-sn-glycerol (1-(11Z)-octadecenoyl,2-(9Z)-octadecenoyl, 18:1(11Z)/18:1(9Z)) + Phosphate  (cytosol)

63. acyl-CoA: diacylglycerol acyltransferase (16:0)
   1,2-Diacyl-sn-glycerol (1-(11Z)-octadecenoyl,2-(9Z)-octadecenoyl, 18:1(11Z)/18:1(9Z)) + Palmitoyl-CoA (n-C16:0CoA) → CoA + Triacylglycerol (18:1(11Z)/18:1(9Z)/16:0)  (cytosol)
   Genes: CRv4_Au5.s1.g1886.t1 [CRv4_Au5_DOT_s1_DOT_g1886_DOT_t1] or CRv4_Au5.s12.g4218.t1 [CRv4_Au5_DOT_s12_DOT_g4218_DOT_t1] or CRv4_Au5.s3.g11242.t1 [CRv4_Au5_DOT_s3_DOT_g11242_DOT_t1]

64. triacylglycerol acylhydrolase (18:1(11Z)/18:1(9Z)/16:0)
   H2O + Triacylglycerol (18:1(11Z)/18:1(9Z)/16:0) → 1,2-Diacyl-sn-glycerol (1-(11Z)-octadecenoyl,2-(9Z)-octadecenoyl, 18:1(11Z)/18:1(9Z)) + H+ + Hexadecanoate (n-C16:0)  (cytosol)
   Genes: CRv4_Au5.s1.g1020.t1 [CRv4_Au5_DOT_s1_DOT_g1020_DOT_t1] or CRv4_Au5.s1.g2116.t1 [CRv4_Au5_DOT_s1_DOT_g2116_DOT_t1] or CRv4_Au5.s14.g5292.t1 [CRv4_Au5_DOT_s14_DOT_g5292_DOT_t1] or CRv4_Au5.s14.g5372.t1 [CRv4_Au5_DOT_s14_DOT_g5372_DOT_t1] or CRv4_Au5.s2.g9351.t1 [CRv4_Au5_DOT_s2_DOT_g9351_DOT_t1] or CRv4_Au5.s3.g11014.t1 [CRv4_Au5_DOT_s3_DOT_g11014_DOT_t1] or CRv4_Au5.s5.g12039.t1 [CRv4_Au5_DOT_s5_DOT_g12039_DOT_t1] or CRv4_Au5.s6.g12901.t1 [CRv4_Au5_DOT_s6_DOT_g12901_DOT_t1] or CRv4_Au5.s7.g13939.t1 [CRv4_Au5_DOT_s7_DOT_g13939_DOT_t1] or CRv4_Au5.s27.g10015.t1 [CRv4_Au5_DOT_s27_DOT_g10015_DOT_t1]

65. acyl-CoA: diacylglycerol acyltransferase (18:0)
   1,2-Diacyl-sn-glycerol (1-(11Z)-octadecenoyl,2-(9Z)-octadecenoyl, 18:1(11Z)/18:1(9Z)) + octadecanoyl-coa → CoA + Triacylglycerol (18:1(11Z)/18:1(9Z)/18:0)  (cytosol)
   Genes: CRv4_Au5.s1.g1886.t1 [CRv4_Au5_DOT_s1_DOT_g1886_DOT_t1] or CRv4_Au5.s12.g4218.t1 [CRv4_Au5_DOT_s12_DOT_g4218_DOT_t1] or CRv4_Au5.s3.g11242.t1 [CRv4_Au5_DOT_s3_DOT_g11242_DOT_t1]

66. triacylglycerol acylhydrolase (18:1(11Z)/18:1(9Z)/18:0)
   H2O + Triacylglycerol (18:1(11Z)/18:1(9Z)/18:0) → 1,2-Diacyl-sn-glycerol (1-(11Z)-octadecenoyl,2-(9Z)-octadecenoyl, 18:1(11Z)/18:1(9Z)) + H+ + octadecanoate (n-C18:0)  (cytosol)
   Genes: CRv4_Au5.s1.g1020.t1 [CRv4_Au5_DOT_s1_DOT_g1020_DOT_t1] or CRv4_Au5.s1.g2116.t1 [CRv4_Au5_DOT_s1_DOT_g2116_DOT_t1] or CRv4_Au5.s14.g5292.t1 [CRv4_Au5_DOT_s14_DOT_g5292_DOT_t1] or CRv4_Au5.s14.g5372.t1 [CRv4_Au5_DOT_s14_DOT_g5372_DOT_t1] or CRv4_Au5.s2.g9351.t1 [CRv4_Au5_DOT_s2_DOT_g9351_DOT_t1] or CRv4_Au5.s3.g11014.t1 [CRv4_Au5_DOT_s3_DOT_g11014_DOT_t1] or CRv4_Au5.s5.g12039.t1 [CRv4_Au5_DOT_s5_DOT_g12039_DOT_t1] or CRv4_Au5.s6.g12901.t1 [CRv4_Au5_DOT_s6_DOT_g12901_DOT_t1] or CRv4_Au5.s7.g13939.t1 [CRv4_Au5_DOT_s7_DOT_g13939_DOT_t1] or CRv4_Au5.s27.g10015.t1 [CRv4_Au5_DOT_s27_DOT_g10015_DOT_t1]

67. acyl-CoA: diacylglycerol acyltransferase (18:1(11Z))
   1,2-Diacyl-sn-glycerol (1-(11Z)-octadecenoyl,2-(9Z)-octadecenoyl, 18:1(11Z)/18:1(9Z)) + (11Z)-octadecenoyl-coa → CoA + Triacylglycerol (18:1(11Z)/18:1(9Z)/18:1(11Z))  (cytosol)
   Genes: CRv4_Au5.s1.g1886.t1 [CRv4_Au5_DOT_s1_DOT_g1886_DOT_t1] or CRv4_Au5.s12.g4218.t1 [CRv4_Au5_DOT_s12_DOT_g4218_DOT_t1] or CRv4_Au5.s3.g11242.t1 [CRv4_Au5_DOT_s3_DOT_g11242_DOT_t1]

68. triacylglycerol acylhydrolase (18:1(11Z)/18:1(9Z)/18:1(11Z))
   H2O + Triacylglycerol (18:1(11Z)/18:1(9Z)/18:1(11Z)) → 1,2-Diacyl-sn-glycerol (1-(11Z)-octadecenoyl,2-(9Z)-octadecenoyl, 18:1(11Z)/18:1(9Z)) + H+ + octadecenoate (18:1(11Z))  (cytosol)
   Genes: CRv4_Au5.s1.g1020.t1 [CRv4_Au5_DOT_s1_DOT_g1020_DOT_t1] or CRv4_Au5.s1.g2116.t1 [CRv4_Au5_DOT_s1_DOT_g2116_DOT_t1] or CRv4_Au5.s14.g5292.t1 [CRv4_Au5_DOT_s14_DOT_g5292_DOT_t1] or CRv4_Au5.s14.g5372.t1 [CRv4_Au5_DOT_s14_DOT_g5372_DOT_t1] or CRv4_Au5.s2.g9351.t1 [CRv4_Au5_DOT_s2_DOT_g9351_DOT_t1] or CRv4_Au5.s3.g11014.t1 [CRv4_Au5_DOT_s3_DOT_g11014_DOT_t1] or CRv4_Au5.s5.g12039.t1 [CRv4_Au5_DOT_s5_DOT_g12039_DOT_t1] or CRv4_Au5.s6.g12901.t1 [CRv4_Au5_DOT_s6_DOT_g12901_DOT_t1] or CRv4_Au5.s7.g13939.t1 [CRv4_Au5_DOT_s7_DOT_g13939_DOT_t1] or CRv4_Au5.s27.g10015.t1 [CRv4_Au5_DOT_s27_DOT_g10015_DOT_t1]

69. acyl-CoA: diacylglycerol acyltransferase (18:1(9Z))
   1,2-Diacyl-sn-glycerol (1-(11Z)-octadecenoyl,2-(9Z)-octadecenoyl, 18:1(11Z)/18:1(9Z)) + (9Z)-octadecenoyl-coa → CoA + Triacylglycerol (18:1(11Z)/18:1(9Z)/18:1(9Z))  (cytosol)
   Genes: CRv4_Au5.s1.g1886.t1 [CRv4_Au5_DOT_s1_DOT_g1886_DOT_t1] or CRv4_Au5.s12.g4218.t1 [CRv4_Au5_DOT_s12_DOT_g4218_DOT_t1] or CRv4_Au5.s3.g11242.t1 [CRv4_Au5_DOT_s3_DOT_g11242_DOT_t1]

70. triacylglycerol acylhydrolase (18:1(11Z)/18:1(9Z)/18:1(9Z))
   H2O + Triacylglycerol (18:1(11Z)/18:1(9Z)/18:1(9Z)) → 1,2-Diacyl-sn-glycerol (1-(11Z)-octadecenoyl,2-(9Z)-octadecenoyl, 18:1(11Z)/18:1(9Z)) + H+ + octadecenoate (18:1(9Z))  (cytosol)
   Genes: CRv4_Au5.s1.g1020.t1 [CRv4_Au5_DOT_s1_DOT_g1020_DOT_t1] or CRv4_Au5.s1.g2116.t1 [CRv4_Au5_DOT_s1_DOT_g2116_DOT_t1] or CRv4_Au5.s14.g5292.t1 [CRv4_Au5_DOT_s14_DOT_g5292_DOT_t1] or CRv4_Au5.s14.g5372.t1 [CRv4_Au5_DOT_s14_DOT_g5372_DOT_t1] or CRv4_Au5.s2.g9351.t1 [CRv4_Au5_DOT_s2_DOT_g9351_DOT_t1] or CRv4_Au5.s3.g11014.t1 [CRv4_Au5_DOT_s3_DOT_g11014_DOT_t1] or CRv4_Au5.s5.g12039.t1 [CRv4_Au5_DOT_s5_DOT_g12039_DOT_t1] or CRv4_Au5.s6.g12901.t1 [CRv4_Au5_DOT_s6_DOT_g12901_DOT_t1] or CRv4_Au5.s7.g13939.t1 [CRv4_Au5_DOT_s7_DOT_g13939_DOT_t1] or CRv4_Au5.s27.g10015.t1 [CRv4_Au5_DOT_s27_DOT_g10015_DOT_t1]

71. acyl-CoA: diacylglycerol acyltransferase (18:3(5Z,9Z,12Z))
   1,2-Diacyl-sn-glycerol (1-(11Z)-octadecenoyl,2-(9Z)-octadecenoyl, 18:1(11Z)/18:1(9Z)) + pinolenyl-coa → CoA + Triacylglycerol (18:1(11Z)/18:1(9Z)/18:3(5Z,9Z,12Z))  (cytosol)
   Genes: CRv4_Au5.s1.g1886.t1 [CRv4_Au5_DOT_s1_DOT_g1886_DOT_t1] or CRv4_Au5.s12.g4218.t1 [CRv4_Au5_DOT_s12_DOT_g4218_DOT_t1] or CRv4_Au5.s3.g11242.t1 [CRv4_Au5_DOT_s3_DOT_g11242_DOT_t1]

72. triacylglycerol acylhydrolase (18:1(11Z)/18:1(9Z)/18:3(5Z,9Z,12Z))
   H2O + Triacylglycerol (18:1(11Z)/18:1(9Z)/18:3(5Z,9Z,12Z)) → 1,2-Diacyl-sn-glycerol (1-(11Z)-octadecenoyl,2-(9Z)-octadecenoyl, 18:1(11Z)/18:1(9Z)) + H+ + pinolenic acid (18:3(5Z,9Z,12Z))  (cytosol)
   Genes: CRv4_Au5.s1.g1020.t1 [CRv4_Au5_DOT_s1_DOT_g1020_DOT_t1] or CRv4_Au5.s1.g2116.t1 [CRv4_Au5_DOT_s1_DOT_g2116_DOT_t1] or CRv4_Au5.s14.g5292.t1 [CRv4_Au5_DOT_s14_DOT_g5292_DOT_t1] or CRv4_Au5.s14.g5372.t1 [CRv4_Au5_DOT_s14_DOT_g5372_DOT_t1] or CRv4_Au5.s2.g9351.t1 [CRv4_Au5_DOT_s2_DOT_g9351_DOT_t1] or CRv4_Au5.s3.g11014.t1 [CRv4_Au5_DOT_s3_DOT_g11014_DOT_t1] or CRv4_Au5.s5.g12039.t1 [CRv4_Au5_DOT_s5_DOT_g12039_DOT_t1] or CRv4_Au5.s6.g12901.t1 [CRv4_Au5_DOT_s6_DOT_g12901_DOT_t1] or CRv4_Au5.s7.g13939.t1 [CRv4_Au5_DOT_s7_DOT_g13939_DOT_t1] or CRv4_Au5.s27.g10015.t1 [CRv4_Au5_DOT_s27_DOT_g10015_DOT_t1]

73. acyl-CoA: diacylglycerol acyltransferase (18:4(5Z,9Z,12Z,15Z))
   1,2-Diacyl-sn-glycerol (1-(11Z)-octadecenoyl,2-(9Z)-octadecenoyl, 18:1(11Z)/18:1(9Z)) + coniferonyl-coa → CoA + Triacylglycerol (18:1(11Z)/18:1(9Z)/18:4(5Z,9Z,12Z,15Z))  (cytosol)
   Genes: CRv4_Au5.s1.g1886.t1 [CRv4_Au5_DOT_s1_DOT_g1886_DOT_t1] or CRv4_Au5.s12.g4218.t1 [CRv4_Au5_DOT_s12_DOT_g4218_DOT_t1] or CRv4_Au5.s3.g11242.t1 [CRv4_Au5_DOT_s3_DOT_g11242_DOT_t1]

74. triacylglycerol acylhydrolase (18:1(11Z)/18:1(9Z)/18:4(5Z,9Z,12Z,15Z))
   H2O + Triacylglycerol (18:1(11Z)/18:1(9Z)/18:4(5Z,9Z,12Z,15Z)) → 1,2-Diacyl-sn-glycerol (1-(11Z)-octadecenoyl,2-(9Z)-octadecenoyl, 18:1(11Z)/18:1(9Z)) + coniferonic acid (18:4(5Z,9Z,12Z,15Z))  (cytosol)
   Genes: CRv4_Au5.s1.g1020.t1 [CRv4_Au5_DOT_s1_DOT_g1020_DOT_t1] or CRv4_Au5.s1.g2116.t1 [CRv4_Au5_DOT_s1_DOT_g2116_DOT_t1] or CRv4_Au5.s14.g5292.t1 [CRv4_Au5_DOT_s14_DOT_g5292_DOT_t1] or CRv4_Au5.s14.g5372.t1 [CRv4_Au5_DOT_s14_DOT_g5372_DOT_t1] or CRv4_Au5.s2.g9351.t1 [CRv4_Au5_DOT_s2_DOT_g9351_DOT_t1] or CRv4_Au5.s3.g11014.t1 [CRv4_Au5_DOT_s3_DOT_g11014_DOT_t1] or CRv4_Au5.s5.g12039.t1 [CRv4_Au5_DOT_s5_DOT_g12039_DOT_t1] or CRv4_Au5.s6.g12901.t1 [CRv4_Au5_DOT_s6_DOT_g12901_DOT_t1] or CRv4_Au5.s7.g13939.t1 [CRv4_Au5_DOT_s7_DOT_g13939_DOT_t1] or CRv4_Au5.s27.g10015.t1 [CRv4_Au5_DOT_s27_DOT_g10015_DOT_t1]

Subsystem: Glycerolipid metabolism